A KEGG organism pathway
Organism: Actinoplanes sp. SE50 (Prokaryotes > Bacteria > Actinomycetota > Actinoplanes) (part 2 of 2)
The steps and any description are KEGG's general ones. This genome's genes are matched to them by orthology.

Further reactions:
  4-Aminobutanoate <=> Succinate semialdehyde. 4-Aminobutanoate + 2-Oxoglutarate <=> Succinate semialdehyde + L-Glutamate (R01648, EC 2.6.1.19). Catalysed by 4-aminobutyrate aminotransferase / (S)-3-amino-2-methylpropionate transaminase / 5-aminovalerate transaminase: ACWT_2350, ACWT_3951.
  L-Glutamate <=> L-Glutamyl-tRNA(Glu). tRNA(Glu) + L-Glutamate + ATP <=> L-Glutamyl-tRNA(Glu) + Diphosphate + AMP (R05578, EC 6.1.1.17). Catalysed by glutamyl-tRNA synthetase: ACWT_1409.
  L-Glutamyl-tRNA(Glu) <=> (S)-4-Amino-5-oxopentanoate. L-Glutamyl-tRNA(Glu) + NADPH + H+ <=> (S)-4-Amino-5-oxopentanoate + tRNA(Glu) + NADP+ (R04109, EC 1.2.1.70). Catalysed by glutamyl-tRNA reductase: ACWT_7732.
  (S)-4-Amino-5-oxopentanoate <=> 5-Aminolevulinate. 5-Aminolevulinate <=> (S)-4-Amino-5-oxopentanoate (R02272, EC 5.4.3.8). Catalysed by glutamate-1-semialdehyde 2,1-aminomutase: ACWT_0289, ACWT_2019, ACWT_2210.
  5-Aminolevulinate <=> Porphobilinogen. 2 5-Aminolevulinate <=> Porphobilinogen + 2 H2O (R00036, EC 4.2.1.24). Catalysed by porphobilinogen synthase: ACWT_7729.
  Porphobilinogen <=> Hydroxymethylbilane. 4 Porphobilinogen + H2O <=> Hydroxymethylbilane + 4 Ammonia (R00084, EC 2.5.1.61). Catalysed by hydroxymethylbilane synthase: ACWT_7731.
  Hydroxymethylbilane <=> Uroporphyrinogen III. Hydroxymethylbilane <=> Uroporphyrinogen III + H2O (R03165, EC 4.2.1.75). Catalysed by uroporphyrinogen-III synthase: ACWT_0715, ACWT_2440; uroporphyrinogen III methyltransferase / synthase: ACWT_7730.
  Uroporphyrinogen III <=> Precorrin 2. 2 S-Adenosyl-L-methionine + Uroporphyrinogen III <=> 2 S-Adenosyl-L-homocysteine + Precorrin 2 (R03194, EC 2.1.1.107). Catalysed by uroporphyrin-III C-methyltransferase / precorrin-2 dehydrogenase / sirohydrochlorin ferrochelatase: ACWT_1187; uroporphyrinogen III methyltransferase / synthase: ACWT_7730.
  Precorrin 2 <=> Sirohydrochlorin. Precorrin 2 + NAD+ <=> Sirohydrochlorin + NADH + H+ (R03947, EC 1.3.1.76). Catalysed by uroporphyrin-III C-methyltransferase / precorrin-2 dehydrogenase / sirohydrochlorin ferrochelatase: ACWT_1187.
  Isocitrate <=> Glyoxylate. Isocitrate <=> Succinate + Glyoxylate (R00479, EC 4.1.3.1). Catalysed by isocitrate/methylisocitrate lyase: ACWT_5027.
  3-Phospho-D-glycerate <=> 3-Phosphonooxypyruvate. 3-Phospho-D-glycerate + NAD+ <=> 3-Phosphonooxypyruvate + NADH + H+ (R01513, EC 1.1.1.95). Catalysed by D-3-phosphoglycerate dehydrogenase / 2-oxoglutarate reductase: ACWT_1165, ACWT_4037, ACWT_7238.
  D-Fructose 6-phosphate <=> D-Erythrose 4-phosphate. D-Fructose 6-phosphate + Orthophosphate <=> Acetyl phosphate + D-Erythrose 4-phosphate + H2O (R00761, EC 4.1.2.22). Catalysed by xylulose-5-phosphate/fructose-6-phosphate phosphoketolase: ACWT_2310.
  D-Fructose 6-phosphate <=> D-Fructose 1,6-bisphosphate. Diphosphate + D-Fructose 6-phosphate <=> Orthophosphate + D-Fructose 1,6-bisphosphate (R00764, EC 2.7.1.90). Catalysed by ATP-dependent phosphofructokinase / diphosphate-dependent phosphofructokinase: ACWT_1564.
  D-Ribose 5-phosphate <=> 5-Phospho-alpha-D-ribose 1-diphosphate. ATP + D-Ribose 5-phosphate <=> AMP + 5-Phospho-alpha-D-ribose 1-diphosphate (R01049, EC 2.7.6.1). Catalysed by ribose-phosphate pyrophosphokinase: ACWT_6609, ACWT_7657.
  L-Serine <=> 5,10-Methylenetetrahydromethanopterin. L-Serine + 5,6,7,8-Tetrahydromethanopterin <=> 5,10-Methylenetetrahydromethanopterin + Glycine + H2O (R09099, EC 2.1.2.1). Catalysed by glycine hydroxymethyltransferase: ACWT_0494, ACWT_7324.
  2-Phospho-D-glycerate <=> 3-Phospho-D-glycerate (R01518, EC 5.4.2.11). Catalysed by 2,3-bisphosphoglycerate-dependent phosphoglycerate mutase: ACWT_7750.
  alpha-D-Glucose 6-phosphate <=> beta-D-Fructose 6-phosphate (R02740, EC 5.3.1.9). Catalysed by glucose-6-phosphate isomerase: ACWT_2568; glucose/mannose-6-phosphate isomerase: ACWT_0943.
  Homogentisate <=> 4-Maleylacetoacetate. Homogentisate + Oxygen <=> 4-Maleylacetoacetate (R02519, EC 1.13.11.5). Catalysed by homogentisate 1,2-dioxygenase: ACWT_1952.
  Maleylpyruvate <=> 3-Fumarylpyruvate (R03868, EC 5.2.1.4). Catalysed by maleylpyruvate isomerase: ACWT_1723.
  4-Hydroxybenzoate <=> Phenol. 4-Hydroxybenzoate <=> Phenol + CO2 (R01238, EC 4.1.1.61). Catalysed by flavin prenyltransferase: ACWT_0298.
  3,4-Dihydroxybenzoate <=> 3-Carboxy-cis,cis-muconate. 3,4-Dihydroxybenzoate + Oxygen <=> 3-Carboxy-cis,cis-muconate (R01631, EC 1.13.11.3). Catalysed by protocatechuate 3,4-dioxygenase, alpha subunit: ACWT_2241; protocatechuate 3,4-dioxygenase, beta subunit: ACWT_2240.
  Formate <=> CO2. Formate + NAD+ <=> H+ + CO2 + NADH (R00519, EC 1.17.1.9). Catalysed by formate dehydrogenase major subunit: ACWT_5624, ACWT_5625; formate dehydrogenase iron-sulfur subunit: ACWT_5623.
  4-Hydroxybenzoate <=> 3,4-Dihydroxybenzoate. 4-Hydroxybenzoate + Oxygen + NADPH + H+ <=> 3,4-Dihydroxybenzoate + NADP+ + H2O (R01298, EC 1.14.13.2). Catalysed by p-hydroxybenzoate 3-monooxygenase: ACWT_2238.
  Formaldehyde <=> Formate. Formaldehyde + NAD+ + H2O <=> Formate + NADH + H+ (R00604, EC 1.2.1.46). Catalysed by glutathione-independent formaldehyde dehydrogenase: ACWT_1226.
  D-Gluconic acid <=> 6-Phospho-D-gluconate. ATP + D-Gluconic acid <=> ADP + 6-Phospho-D-gluconate (R01737, EC 2.7.1.12). Catalysed by gluconokinase: ACWT_1826.
  L-Aspartate 4-semialdehyde <=> (2S,4S)-4-Hydroxy-2,3,4,5-tetrahydrodipicolinate. L-Aspartate 4-semialdehyde + Pyruvate <=> (2S,4S)-4-Hydroxy-2,3,4,5-tetrahydrodipicolinate + H2O (R10147, EC 4.3.3.7). Catalysed by 4-hydroxy-tetrahydrodipicolinate synthase: ACWT_1916, ACWT_4161, ACWT_4472, ACWT_7064.
  L-2,4-Diaminobutanoate <=> 1,3-Diaminopropane. L-2,4-Diaminobutanoate <=> 1,3-Diaminopropane + CO2 (R07650, EC 4.1.1.86). Catalysed by L-2,4-diaminobutyrate decarboxylase: ACWT_6868.
  3-Hydroxypimeloyl-CoA <=> 3-Oxopimeloyl-CoA. 3-Hydroxypimeloyl-CoA + NAD+ <=> 3-Oxopimeloyl-CoA + NADH + H+ (R05305, EC 1.1.1.35). Catalysed by 3-hydroxyacyl-CoA dehydrogenase / enoyl-CoA hydratase / 3-hydroxybutyryl-CoA epimerase: ACWT_2373.
  3-Oxopimeloyl-CoA <=> Glutaryl-CoA. 3-Oxopimeloyl-CoA + CoA <=> Glutaryl-CoA + Acetyl-CoA (R05586, EC 2.3.1.16). Catalysed by acetyl-CoA acyltransferase: ACWT_4156, ACWT_6959.
  Xanthine <=> Urate. Xanthine + NAD+ + H2O <=> Urate + NADH + H+ (R02103, EC 1.17.1.4). Catalysed by xanthine dehydrogenase YagR molybdenum-binding subunit: ACWT_2769; xanthine dehydrogenase YagS FAD-binding subunit: ACWT_2770; xanthine dehydrogenase YagT iron-sulfur-binding subunit: ACWT_2771.
  5-Hydroxyisourate <=> 5-Hydroxy-2-oxo-4-ureido-2,5-dihydro-1H-imidazole-5-carboxylate. 5-Hydroxyisourate + H2O <=> 5-Hydroxy-2-oxo-4-ureido-2,5-dihydro-1H-imidazole-5-carboxylate (R06601, EC 3.5.2.17). Catalysed by 5-hydroxyisourate hydrolase: ACWT_0876, ACWT_6483.
  Urea <=> HCO3- + Ammonia. Urea + 2 H2O <=> HCO3- + 2 Ammonia (R13420, EC 3.5.1.5). Catalysed by urease subunit alpha: ACWT_6384; urease subunit beta: ACWT_6383; urease subunit gamma: ACWT_6382.
  Ammonia <=> L-Glutamine. ATP + L-Glutamate + Ammonia <=> ADP + Orthophosphate + L-Glutamine (R00253, EC 6.3.1.2). Catalysed by glutamine synthetase: ACWT_1443, ACWT_1457, ACWT_2277, ACWT_7101.
  Acrylic acid <=> Acrylamide. Acrylic acid + Ammonia <=> Acrylamide + H2O (R05551, EC 3.5.1.4). Catalysed by amidase: ACWT_0848.
  3'-Phosphoadenylyl sulfate <=> Adenylyl sulfate. 3'-Phosphoadenylyl sulfate + H2O <=> Adenylyl sulfate + Orthophosphate (R00508, EC 3.1.3.7). Catalysed by 3'(2'), 5'-bisphosphate nucleotidase: ACWT_7653; bifunctional oligoribonuclease and PAP phosphatase NrnA: ACWT_7081.
  O-Succinyl-L-homoserine + Hydrogen sulfide <=> L-Homocysteine + Succinate (R01288, EC 2.5.1.48). Catalysed by cystathionine gamma-synthase: ACWT_0847, ACWT_0920.
  3-Oxoadipate <=> 3-Oxoadipyl-CoA. Succinyl-CoA + 3-Oxoadipate <=> Succinate + 3-Oxoadipyl-CoA (R02990, EC 2.8.3.6). Catalysed by 3-oxoadipate CoA-transferase, alpha subunit: ACWT_2792; 3-oxoadipate CoA-transferase, beta subunit: ACWT_2793.
  Methanethiol <=> Hydrogen sulfide. Methanethiol + Oxygen + H2O <=> Hydrogen sulfide + Formaldehyde + Hydrogen peroxide (R01851, EC 1.8.3.4). Catalysed by methanethiol oxidase: ACWT_6506.
  Methanethiol <=> Dimethyl sulfide. S-Adenosyl-L-methionine + Methanethiol <=> S-Adenosyl-L-homocysteine + Dimethyl sulfide (R11546, EC 2.1.1.334). Catalysed by methanethiol S-methyltransferase: ACWT_4032.
  Thiosulfate <=> Sulfite. Thiosulfate + Cyanide ion <=> Sulfite + Thiocyanate (R01931, EC 2.8.1.1). Catalysed by thiosulfate/3-mercaptopyruvate sulfurtransferase: ACWT_0025, ACWT_0642, ACWT_7845.
  Parapyruvate <=> Pyruvate. Parapyruvate <=> 2 Pyruvate (R00008, EC 4.1.3.17). Catalysed by 4-hydroxy-4-methyl-2-oxoglutarate aldolase: ACWT_5348.
  Carbamoyl phosphate <=> Ammonia + CO2. ATP + Ammonia + HCO3- <=> ADP + Carbamoyl phosphate + H2O (R00150, EC 2.7.2.2). Catalysed by carbamate kinase: ACWT_3868.
  D-Glucose 1-phosphate <=> UDP-glucose. UTP + D-Glucose 1-phosphate <=> Diphosphate + UDP-glucose (R00289, EC 2.7.7.9). Catalysed by UTP--glucose-1-phosphate uridylyltransferase: ACWT_7680.
  UDP-glucose <=> UDP-glucuronate. UDP-glucose + H2O + 2 NAD+ <=> UDP-glucuronate + 2 NADH + 2 H+ (R00286, EC 1.1.1.22). Catalysed by UDPglucose 6-dehydrogenase: ACWT_2454, ACWT_2973.
  4-Carboxy-4-hydroxy-2-oxoadipate <=> Pyruvate + Oxaloacetate. 4-Carboxy-4-hydroxy-2-oxoadipate <=> Oxaloacetate + Pyruvate (R00350, EC 4.1.3.17). Catalysed by 4-hydroxy-4-methyl-2-oxoglutarate aldolase: ACWT_5348.
  Ethanol <=> Acetaldehyde. Ethanol + NADP+ <=> Acetaldehyde + NADPH + H+ (R00746, EC 1.1.1.2). Catalysed by alcohol dehydrogenase (NADP+): ACWT_4635.
  Ethanol <=> Acetaldehyde. Ethanol + NAD+ <=> Acetaldehyde + NADH + H+ (R00754, EC 1.1.1.1). Catalysed by alcohol dehydrogenase, propanol-preferring: ACWT_6385.
  D-Fructose 1-phosphate <=> Glycerone phosphate. D-Fructose 1-phosphate <=> Glycerone phosphate + D-Glyceraldehyde (R02568, EC 4.1.2.13). Catalysed by fructose-bisphosphate aldolase, class II: ACWT_0103.
  alpha-D-Glucose <=> beta-D-Glucose (R01602, EC 5.1.3.3). Catalysed by aldose 1-epimerase: ACWT_0437, ACWT_4806.
  beta-D-Glucose <=> beta-D-Glucose 6-phosphate. ATP + beta-D-Glucose <=> ADP + beta-D-Glucose 6-phosphate (R01600, EC 2.7.1.2). Catalysed by glucokinase: ACWT_1552, ACWT_4984, ACWT_7867.
  beta-D-Glucose <=> beta-D-Glucose 6-phosphate. Polyphosphate + beta-D-Glucose <=> Polyphosphate + beta-D-Glucose 6-phosphate (R02187, EC 2.7.1.63). Catalysed by polyphosphate glucokinase: ACWT_5196, ACWT_6909.
  alpha-D-Glucose <=> alpha-D-Glucose 6-phosphate. ATP + alpha-D-Glucose <=> ADP + alpha-D-Glucose 6-phosphate (R01786, EC 2.7.1.2). Catalysed by glucokinase: ACWT_1552, ACWT_4984, ACWT_7867.
  alpha-D-Glucose <=> alpha-D-Glucose 6-phosphate. Polyphosphate + alpha-D-Glucose <=> Polyphosphate + alpha-D-Glucose 6-phosphate (R02189, EC 2.7.1.63). Catalysed by polyphosphate glucokinase: ACWT_5196, ACWT_6909.
  D-Glucose 1-phosphate <=> alpha-D-Glucose 6-phosphate (R00959, EC 5.4.2.2). Catalysed by phosphoglucomutase: ACWT_2676.
  myo-Inositol <=> 2,4,6/3,5-Pentahydroxycyclohexanone. myo-Inositol + NAD+ <=> 2,4,6/3,5-Pentahydroxycyclohexanone + NADH + H+ (R01183, EC 1.1.1.18). Catalysed by myo-inositol 2-dehydrogenase / D-chiro-inositol 1-dehydrogenase: ACWT_2632.
  2,4,6/3,5-Pentahydroxycyclohexanone <=> 3D-3,5/4-Trihydroxycyclohexane-1,2-dione. 2,4,6/3,5-Pentahydroxycyclohexanone <=> 3D-3,5/4-Trihydroxycyclohexane-1,2-dione + H2O (R02782, EC 4.2.1.44). Catalysed by inosose dehydratase: ACWT_2628.
  3D-3,5/4-Trihydroxycyclohexane-1,2-dione <=> 5-Deoxy-D-glucuronate. 3D-3,5/4-Trihydroxycyclohexane-1,2-dione + H2O <=> 5-Deoxy-D-glucuronate (R08603, EC 3.7.1.22). Catalysed by 3D-(3,5/4)-trihydroxycyclohexane-1,2-dione acylhydrolase (decyclizing): ACWT_2627.
  5-Deoxy-D-glucuronate <=> 2-Deoxy-5-keto-D-gluconic acid (R08503, EC 5.3.1.30). Catalysed by 5-deoxy-glucuronate isomerase: ACWT_2626.
  2-Deoxy-5-keto-D-gluconic acid <=> 2-Deoxy-5-keto-D-gluconic acid 6-phosphate. 2-Deoxy-5-keto-D-gluconic acid + ATP <=> 2-Deoxy-5-keto-D-gluconic acid 6-phosphate + ADP (R05661, EC 2.7.1.92). Catalysed by 5-dehydro-2-deoxygluconokinase: ACWT_2625.
  Cholesterol <=> Cholest-4-en-3-one. Cholesterol + Oxygen <=> Cholest-4-en-3-one + Hydrogen peroxide (R01459, EC 1.1.3.6). Catalysed by cholesterol oxidase: ACWT_5394, ACWT_6903.
  D-Glucuronate <=> D-Fructuronate (R01482, EC 5.3.1.12). Catalysed by glucuronate isomerase: ACWT_5250.
  Pyridoxine <=> Pyridoxal. Pyridoxine + NADP+ <=> Pyridoxal + NADPH + H+ (R01708, EC 1.1.1.65). Catalysed by pyridoxine 4-dehydrogenase: ACWT_4198, ACWT_4251.
  Pyridoxamine <=> Pyridoxal. Pyridoxamine + H2O + Oxygen <=> Pyridoxal + Ammonia + Hydrogen peroxide (R01710, EC 1.4.3.5). Catalysed by pyridoxamine 5'-phosphate oxidase: ACWT_0435, ACWT_1687, ACWT_2000.
  Pyridoxine <=> Pyridoxal. Pyridoxine + Oxygen <=> Pyridoxal + Hydrogen peroxide (R01711, EC 1.4.3.5). Catalysed by pyridoxamine 5'-phosphate oxidase: ACWT_0435, ACWT_1687, ACWT_2000.
  L-Homoserine <=> O-Phospho-L-homoserine. ATP + L-Homoserine <=> ADP + O-Phospho-L-homoserine (R01771, EC 2.7.1.39). Catalysed by homoserine kinase: ACWT_7341.
  O-Phospho-L-homoserine <=> L-Threonine. O-Phospho-L-homoserine + H2O <=> L-Threonine + Orthophosphate (R01466, EC 4.2.3.1). Catalysed by threonine synthase: ACWT_7345, ACWT_7858.
  L-Threonine <=> Glycine. L-Threonine <=> Glycine + Acetaldehyde (R00751, EC 4.1.2.48). Catalysed by threonine aldolase: ACWT_1577, ACWT_4746.
  L-Homoserine <=> L-Aspartate 4-semialdehyde. L-Homoserine + NAD+ <=> L-Aspartate 4-semialdehyde + NADH + H+ (R01773, EC 1.1.1.3). Catalysed by homoserine dehydrogenase: ACWT_7347.
  L-Homoserine <=> L-Aspartate 4-semialdehyde. L-Homoserine + NADP+ <=> L-Aspartate 4-semialdehyde + NADPH + H+ (R01775, EC 1.1.1.3). Catalysed by homoserine dehydrogenase: ACWT_7347.
  Pectin <=> Pectate. Pectin + n H2O <=> n Methanol + Pectate (R02362, EC 3.1.1.11). Catalysed by pectinesterase: ACWT_3031, ACWT_4889, ACWT_5589.
  Pectate <=> 4-(4-Deoxy-alpha-D-gluc-4-enuronosyl)-D-galacturonate. Pectate <=> 4-(4-Deoxy-alpha-D-gluc-4-enuronosyl)-D-galacturonate + Pectate (R02361, EC 4.2.2.2). Catalysed by pectate lyase: ACWT_2845, ACWT_4890, ACWT_5246.
  L-Rhamnose <=> L-Rhamnulose (R02437, EC 5.3.1.14). Catalysed by L-rhamnose isomerase / sugar isomerase: ACWT_2323.
  L-Rhamnulose <=> L-Rhamnulose 1-phosphate. ATP + L-Rhamnulose <=> ADP + L-Rhamnulose 1-phosphate (R03014, EC 2.7.1.5). Catalysed by rhamnulokinase: ACWT_2189.
  D-Mannonate <=> D-Fructuronate. D-Mannonate + NAD+ <=> D-Fructuronate + NADH + H+ (R02454, EC 1.1.1.57). Catalysed by fructuronate reductase: ACWT_5249.
  N-Succinyl-LL-2,6-diaminoheptanedioate <=> LL-2,6-Diaminoheptanedioate. N-Succinyl-LL-2,6-diaminoheptanedioate + H2O <=> Succinate + LL-2,6-Diaminoheptanedioate (R02734, EC 3.5.1.18). Catalysed by succinyl-diaminopimelate desuccinylase: ACWT_2154, ACWT_6271, ACWT_7500.
  LL-2,6-Diaminoheptanedioate <=> meso-2,6-Diaminoheptanedioate (R02735, EC 5.1.1.7). Catalysed by diaminopimelate epimerase: ACWT_7024.
  meso-2,6-Diaminoheptanedioate <=> L-Lysine. meso-2,6-Diaminoheptanedioate <=> L-Lysine + CO2 (R00451, EC 4.1.1.20). Catalysed by diaminopimelate decarboxylase: ACWT_6111, ACWT_7348.
  2-Carboxy-2,5-dihydro-5-oxofuran-2-acetate <=> 3-Carboxy-cis,cis-muconate (R03307, EC 5.5.1.2). Catalysed by 3-carboxy-cis,cis-muconate cycloisomerase: ACWT_2242.
  2-Carboxy-2,5-dihydro-5-oxofuran-2-acetate <=> 2-Oxo-2,3-dihydrofuran-5-acetate. 2-Carboxy-2,5-dihydro-5-oxofuran-2-acetate <=> 2-Oxo-2,3-dihydrofuran-5-acetate + CO2 (R03470, EC 4.1.1.44). Catalysed by 4-carboxymuconolactone decarboxylase: ACWT_3905; 3-oxoadipate enol-lactonase / 4-carboxymuconolactone decarboxylase: ACWT_2243.
  3-Hydroxy-3-(4-methylpent-3-en-1-yl)glutaryl-CoA <=> 7-Methyl-3-oxo-6-octenoyl-CoA. 3-Hydroxy-3-(4-methylpent-3-en-1-yl)glutaryl-CoA <=> 7-Methyl-3-oxo-6-octenoyl-CoA + Acetate (R08090, EC 4.1.3.4). Catalysed by hydroxymethylglutaryl-CoA lyase: ACWT_0030.
  7-Methyl-3-oxo-6-octenoyl-CoA <=> 5-Methylhex-4-enoyl-CoA + Acetyl-CoA. 7-Methyl-3-oxo-6-octenoyl-CoA + CoA <=> 5-Methylhex-4-enoyl-CoA + Acetyl-CoA (R08091, EC 2.3.1.16). Catalysed by acetyl-CoA acyltransferase: ACWT_4156, ACWT_6959.
  (2E)-5-Methylhexa-2,4-dienoyl-CoA <=> 3-Hydroxy-5-methylhex-4-enoyl-CoA. (2E)-5-Methylhexa-2,4-dienoyl-CoA + H2O <=> 3-Hydroxy-5-methylhex-4-enoyl-CoA (R08093, EC 4.2.1.17). Catalysed by enoyl-CoA hydratase: ACWT_7273; 3-hydroxyacyl-CoA dehydrogenase / enoyl-CoA hydratase / 3-hydroxybutyryl-CoA epimerase: ACWT_2373.
  3-Hydroxy-5-methylhex-4-enoyl-CoA <=> 5-Methyl-3-oxo-4-hexenoyl-CoA. 3-Hydroxy-5-methylhex-4-enoyl-CoA + NAD+ <=> 5-Methyl-3-oxo-4-hexenoyl-CoA + NADH + H+ (R08094, EC 1.1.1.35). Catalysed by 3-hydroxyacyl-CoA dehydrogenase / enoyl-CoA hydratase / 3-hydroxybutyryl-CoA epimerase: ACWT_2373.
  5-Methyl-3-oxo-4-hexenoyl-CoA <=> 3-Methylcrotonyl-CoA. 5-Methyl-3-oxo-4-hexenoyl-CoA + CoA <=> 3-Methylcrotonyl-CoA + Acetyl-CoA (R08095, EC 2.3.1.16). Catalysed by acetyl-CoA acyltransferase: ACWT_4156, ACWT_6959.
  (S)-Mandelate <=> (R)-Mandelate (R03791, EC 5.1.2.2). Catalysed by mandelate racemase: ACWT_1591.
  (S)-4-Hydroxymandelate <=> (R)-4-Hydroxymandelate (R04161, EC 5.1.2.2). Catalysed by mandelate racemase: ACWT_1591.
  O-Phospho-L-serine <=> 3-Phosphonooxypyruvate. O-Phospho-L-serine + 2-Oxoglutarate <=> 3-Phosphonooxypyruvate + L-Glutamate (R04173, EC 2.6.1.52). Catalysed by phosphoserine aminotransferase: ACWT_0433.
  2,3,4,5-Tetrahydrodipicolinate <=> (2S,4S)-4-Hydroxy-2,3,4,5-tetrahydrodipicolinate. 2,3,4,5-Tetrahydrodipicolinate + NAD+ + H2O <=> (2S,4S)-4-Hydroxy-2,3,4,5-tetrahydrodipicolinate + NADH + H+ (R04198, EC 1.17.1.8). Catalysed by 4-hydroxy-tetrahydrodipicolinate reductase: ACWT_7071.
  2,3,4,5-Tetrahydrodipicolinate <=> (2S,4S)-4-Hydroxy-2,3,4,5-tetrahydrodipicolinate. 2,3,4,5-Tetrahydrodipicolinate + NADP+ + H2O <=> (2S,4S)-4-Hydroxy-2,3,4,5-tetrahydrodipicolinate + NADPH + H+ (R04199, EC 1.17.1.8). Catalysed by 4-hydroxy-tetrahydrodipicolinate reductase: ACWT_7071.
  Protoanemonin <=> cis-Acetylacrylate. Protoanemonin + H2O <=> cis-Acetylacrylate (R05510, EC 3.1.1.45). Catalysed by carboxymethylenebutenolidase: ACWT_4182.
  2,3,4,5-Tetrahydrodipicolinate <=> N-Succinyl-2-L-amino-6-oxoheptanedioate. Succinyl-CoA + 2,3,4,5-Tetrahydrodipicolinate + H2O <=> CoA + N-Succinyl-2-L-amino-6-oxoheptanedioate (R04365, EC 2.3.1.117). Catalysed by 2,3,4,5-tetrahydropyridine-2,6-dicarboxylate N-succinyltransferase: ACWT_7501.
  N-Succinyl-LL-2,6-diaminoheptanedioate <=> N-Succinyl-2-L-amino-6-oxoheptanedioate. N-Succinyl-LL-2,6-diaminoheptanedioate + 2-Oxoglutarate <=> N-Succinyl-2-L-amino-6-oxoheptanedioate + L-Glutamate (R04475, EC 2.6.1.17). Catalysed by acetylornithine/N-succinyldiaminopimelate aminotransferase: ACWT_6282; N-succinyldiaminopimelate aminotransferase: ACWT_0719.
  cis-4-Carboxymethylenebut-2-en-4-olide <=> 2-Maleylacetate. cis-4-Carboxymethylenebut-2-en-4-olide + H2O <=> 2-Maleylacetate (R03893, EC 3.1.1.45). Catalysed by carboxymethylenebutenolidase: ACWT_4182.
  Chloroacetaldehyde <=> Chloroacetic acid. Chloroacetaldehyde + NAD+ + H2O <=> Chloroacetic acid + NADH + H+ (R05286, EC 1.2.1.3). Catalysed by aldehyde dehydrogenase (NAD+): ACWT_7541, ACWT_7624.
  trans-3-Chloro-2-propene-1-ol <=> trans-3-Chloroallyl aldehyde. trans-3-Chloro-2-propene-1-ol + NAD+ <=> trans-3-Chloroallyl aldehyde + NADH + H+ (R05233, EC 1.1.1.1). Catalysed by alcohol dehydrogenase, propanol-preferring: ACWT_6385.
  trans-3-Chloroallyl aldehyde <=> trans-3-Chloroacrylic acid. trans-3-Chloroallyl aldehyde + H2O <=> trans-3-Chloroacrylic acid + 2 H+ (R05237, EC 1.2.1.3). Catalysed by aldehyde dehydrogenase (NAD+): ACWT_7541, ACWT_7624.
  cis-3-Chloro-2-propene-1-ol <=> cis-3-Chloroallyl aldehyde. cis-3-Chloro-2-propene-1-ol + NAD+ <=> cis-3-Chloroallyl aldehyde + NADH + H+ (R05234, EC 1.1.1.1). Catalysed by alcohol dehydrogenase, propanol-preferring: ACWT_6385.
  cis-3-Chloroallyl aldehyde <=> cis-3-Chloroacrylic acid. cis-3-Chloroallyl aldehyde + H2O <=> cis-3-Chloroacrylic acid + 2 H+ (R05238, EC 1.2.1.3). Catalysed by aldehyde dehydrogenase (NAD+): ACWT_7541, ACWT_7624.
  Hydroxylaminobenzene <=> 2-Aminophenol. 2-Aminophenol <=> Hydroxylaminobenzene (R05383, EC 5.4.4.1). Catalysed by (hydroxyamino)benzene mutase: ACWT_0658.
  Benzoylacetyl-CoA <=> Benzoyl-CoA. Benzoylacetyl-CoA + CoA <=> Benzoyl-CoA + Acetyl-CoA (R05506, EC 2.3.1.16). Catalysed by acetyl-CoA acyltransferase: ACWT_4156, ACWT_6959.
  3-(3-Hydroxyphenyl)propanoic acid <=> 3-(2,3-Dihydroxyphenyl)propanoate. 3-(3-Hydroxyphenyl)propanoic acid + Oxygen + NADH + H+ <=> 3-(2,3-Dihydroxyphenyl)propanoate + H2O + NAD+ (R06786, EC 1.14.13.127). Catalysed by 3-(3-hydroxy-phenyl)propionate hydroxylase: ACWT_4920.
  Phenylpropanoate <=> cis-3-(Carboxy-ethyl)-3,5-cyclo-hexadiene-1,2-diol. Phenylpropanoate + Oxygen + NADH + H+ <=> cis-3-(Carboxy-ethyl)-3,5-cyclo-hexadiene-1,2-diol + NAD+ (R06782, EC 1.14.12.19). Catalysed by 3-phenylpropionate/trans-cinnamate dioxygenase ferredoxin component: ACWT_1751.
  cis-2-Chloro-4-carboxymethylenebut-2-en-1,4-olide <=> 2-Chloromaleylacetate. cis-2-Chloro-4-carboxymethylenebut-2-en-1,4-olide + H2O <=> 2-Chloromaleylacetate (R05511, EC 3.1.1.45). Catalysed by carboxymethylenebutenolidase: ACWT_4182.
  trans-4-Carboxymethylenebut-2-en-4-olide <=> 2-Maleylacetate. trans-4-Carboxymethylenebut-2-en-4-olide + H2O <=> 2-Maleylacetate (R06838, EC 3.1.1.45). Catalysed by carboxymethylenebutenolidase: ACWT_4182.
  Urea-1-carboxylate <=> CO2. Urea-1-carboxylate + H2O <=> 2 CO2 + 2 Ammonia (R00005, EC 3.5.1.54). Catalysed by allophanate hydrolase: ACWT_5975.
  2,5-Dichloro-carboxymethylenebut-2-en-4-olide <=> 2,5-Dichloro-4-oxohex-2-enedioate. 2,5-Dichloro-carboxymethylenebut-2-en-4-olide + H2O <=> 2,5-Dichloro-4-oxohex-2-enedioate (R06835, EC 3.1.1.45). Catalysed by carboxymethylenebutenolidase: ACWT_4182.
  1-Hydroxymethylnaphthalene <=> 1-Naphthaldehyde. 1-Hydroxymethylnaphthalene + NAD+ <=> 1-Naphthaldehyde + NADH + H+ (R06917, EC 1.1.1.1). Catalysed by alcohol dehydrogenase, propanol-preferring: ACWT_6385.
  (2-Naphthyl)methanol <=> 2-Naphthaldehyde. (2-Naphthyl)methanol + NAD+ <=> 2-Naphthaldehyde + NADH + H+ (R06927, EC 1.1.1.1). Catalysed by alcohol dehydrogenase, propanol-preferring: ACWT_6385.
  2-Phenylacetamide <=> Phenylacetic acid. 2-Phenylacetamide + H2O <=> Phenylacetic acid + Ammonia (R02540, EC 3.5.1.4). Catalysed by amidase: ACWT_0848.
  Thiobenzamide <=> Thiobenzamide S-oxide. Thiobenzamide + Oxygen + NADPH + H+ <=> Thiobenzamide S-oxide + NADP+ + H2O (R07836, EC 1.14.13.-). Catalysed by monooxygenase: ACWT_2436, ACWT_3788.
  Thiobenzamide S-oxide <=> Thiobenzamide S,S-dioxide. Thiobenzamide S-oxide + NADPH + H+ + Oxygen <=> Thiobenzamide S,S-dioxide + NADP+ + H2O (R07837, EC 1.14.13.-). Catalysed by monooxygenase: ACWT_2436, ACWT_3788.
  Benzamide <=> Benzoate. Benzamide + H2O <=> Benzoate + Ammonia (R05590, EC 3.5.1.4). Catalysed by amidase: ACWT_0848.
  Trinitrotoluene <=> 4-Hydroxylamino-2,6-dinitrotoluene. Trinitrotoluene + 2 NADPH + 2 H+ <=> 4-Hydroxylamino-2,6-dinitrotoluene + 2 NADP+ + H2O (R08014, EC 1.-.-.-). Catalysed by N-ethylmaleimide reductase: ACWT_0197, ACWT_3680, ACWT_5779.
  Trinitrotoluene <=> 4-Hydroxylamino-2,6-dinitrotoluene. Trinitrotoluene + 2 NADH + 2 H+ <=> 4-Hydroxylamino-2,6-dinitrotoluene + 2 NAD+ + H2O (R08017, EC 1.-.-.-). Catalysed by N-ethylmaleimide reductase: ACWT_0197, ACWT_3680, ACWT_5779.
  Trinitrotoluene <=> 2-Hydroxylamino-4,6-dinitrotoluene. Trinitrotoluene + 2 NADH + 2 H+ <=> 2-Hydroxylamino-4,6-dinitrotoluene + 2 NAD+ + H2O (R08042, EC 1.-.-.-). Catalysed by N-ethylmaleimide reductase: ACWT_0197, ACWT_3680, ACWT_5779.
  5-Fluoromuconolactone <=> 2-Maleylacetate. 5-Fluoromuconolactone + H2O <=> 2-Maleylacetate + Hydrofluoric acid (R08120, EC 3.1.1.45). Catalysed by carboxymethylenebutenolidase: ACWT_4182.
  4-Fluoromuconolactone <=> 2-Maleylacetate. 4-Fluoromuconolactone + H2O <=> 2-Maleylacetate + Hydrofluoric acid (R08121, EC 3.1.1.45). Catalysed by carboxymethylenebutenolidase: ACWT_4182.
  2,3,5-Trichlorodienelactone <=> 2,3,5-Trichloromaleylacetate. 2,3,5-Trichlorodienelactone + H2O <=> 2,3,5-Trichloromaleylacetate (R09136, EC 3.1.1.45). Catalysed by carboxymethylenebutenolidase: ACWT_4182.
  3-Chloro-2-methyldienelactone <=> 3-Chloro-2-methylmaleylacetate. 3-Chloro-2-methyldienelactone + H2O <=> 3-Chloro-2-methylmaleylacetate (R09220, EC 3.1.1.45). Catalysed by carboxymethylenebutenolidase: ACWT_4182.
  2-Chloro-5-methyl-cis-dienelactone <=> 2-Chloro-5-methylmaleylacetate. 2-Chloro-5-methyl-cis-dienelactone + H2O <=> 2-Chloro-5-methylmaleylacetate (R09222, EC 3.1.1.45). Catalysed by carboxymethylenebutenolidase: ACWT_4182.
  1D-chiro-Inositol <=> 1-Keto-D-chiro-inositol. 1D-chiro-Inositol + NAD+ <=> 1-Keto-D-chiro-inositol + NADH + H+ (R09951, EC 1.1.1.369). Catalysed by myo-inositol 2-dehydrogenase / D-chiro-inositol 1-dehydrogenase: ACWT_2632.
  Methanesulfonic acid <=> Sulfite. Methanesulfonic acid + Reduced FMN + Oxygen <=> FMN + Sulfite + H2O + Formaldehyde (R10206, EC 1.14.14.34, 1.14.14.5). Catalysed by FMN reductase: ACWT_2574, ACWT_6671; alkanesulfonate monooxygenase: ACWT_2423, ACWT_2761.
  3,24-Dioxocholest-4-en-26-oyl-CoA <=> 3-Oxochol-4-en-24-oyl-CoA. 3,24-Dioxocholest-4-en-26-oyl-CoA + CoA <=> 3-Oxochol-4-en-24-oyl-CoA + Propanoyl-CoA (R13467, EC 2.3.1.16). Catalysed by acetyl-CoA acyltransferase: ACWT_4156, ACWT_6959.
  3,22-Dioxochol-4-en-24-oyl-CoA <=> 3-Oxopregnene-20-carboxyl-CoA. 3,22-Dioxochol-4-en-24-oyl-CoA + CoA <=> 3-Oxopregnene-20-carboxyl-CoA + Acetyl-CoA (R13471, EC 2.3.1.16). Catalysed by acetyl-CoA acyltransferase: ACWT_4156, ACWT_6959.
  (2E)-3-[(3aS,4S,5R,7aS)-5-Hydroxy-7a-methyl-1-oxooctahydro-1H-inden-4-yl]prop-2-enoyl-CoA <=> 3-[(3aS,4S,5R,7aS)-5-Hydroxy-7a-methyl-1-oxooctahydro-1H-inden-4-yl]-3-hydroxypropanoyl-CoA. (2E)-3-[(3aS,4S,5R,7aS)-5-Hydroxy-7a-methyl-1-oxooctahydro-1H-inden-4-yl]prop-2-enoyl-CoA + H2O <=> 3-[(3aS,4S,5R,7aS)-5-Hydroxy-7a-methyl-1-oxooctahydro-1H-inden-4-yl]-3-hydroxypropanoyl-CoA (R13477, EC 4.2.1.-). Catalysed by enoyl-CoA hydratase: ACWT_5399.
  3-[(3aS,4S,5R,7aS)-5-Hydroxy-7a-methyl-1-oxooctahydro-1H-inden-4-yl]-3-oxopropanoyl-CoA <=> (3aS,4S,5R,7aS)-5-Hydroxy-7a-methyl-1-oxooctahydro-1H-indene-4-carboxyl-CoA + Acetyl-CoA. 3-[(3aS,4S,5R,7aS)-5-Hydroxy-7a-methyl-1-oxooctahydro-1H-inden-4-yl]-3-oxopropanoyl-CoA + CoA <=> (3aS,4S,5R,7aS)-5-Hydroxy-7a-methyl-1-oxooctahydro-1H-indene-4-carboxyl-CoA + Acetyl-CoA (R13479, EC 2.3.1.16). Catalysed by acetyl-CoA acyltransferase: ACWT_4156, ACWT_6959.
  9-Carboxy-6-methyl-3,7-dioxononanoyl-CoA <=> 7-Carboxy-4-methyl-5-oxoheptanoyl-CoA. 9-Carboxy-6-methyl-3,7-dioxononanoyl-CoA + CoA <=> 7-Carboxy-4-methyl-5-oxoheptanoyl-CoA + Acetyl-CoA (R13483, EC 2.3.1.16). Catalysed by acetyl-CoA acyltransferase: ACWT_4156, ACWT_6959.
  Guanidine <=> Carboxyguanidine. ATP + Guanidine + HCO3- <=> ADP + Orthophosphate + Carboxyguanidine (R13626, EC 6.3.4.26). Catalysed by urea/guanidine carboxylase: ACWT_5976.
  Carboxyguanidine <=> Urea-1-carboxylate. Carboxyguanidine + H2O <=> Urea-1-carboxylate + Ammonia (R13628, EC 3.5.1.140). Catalysed by carboxyguanidine deiminase: ACWT_5978; carboxyguanidine deiminase: ACWT_5977.

Other genes on the map:
  ACWT_2372: carnitine dehydratase [K01796; EC 5.1.99.4]
  ACWT_5435: methylisocitrate lyase [K03417; EC 4.1.3.30]

The pathway described above: Microbial metabolism in diverse environments - Actinoplanes sp. SE50
KEGG pathway acts01120

Modules complete in this genome:
  Pentose phosphate pathway (Pentose phosphate cycle) (M00004)
  Pentose phosphate pathway, oxidative phase, glucose-6P => ribulose-5P (M00006)
  Pentose phosphate pathway, non-oxidative phase, fructose-6P => ribose-5P (M00007)
  Phosphate acetyltransferase-acetate kinase pathway, acetyl-CoA => acetate (M00579)
  CAM (Crassulacean acid metabolism), dark (M00168)
